Nucleotide salvage pathway in Streptococcus sanguinis SK49
Subsystem of AGORA2 Streptococcus sanguinis SK49, a genome-scale metabolic model of Streptococcus sanguinis SK49, version 2.01. It holds 4 reactions and 7 genes.

1. Adenine Phosphoribosyltransferase (ADPT), EC 2.4.2.7, 2.4.2.8
   Adenine + 5-Phospho-alpha-D-ribose 1-diphosphate → AMP + Diphosphate  (cytosol)
   Genes: HMPREF9380_RS05645 or DQM63_RS06835

2. Guanine Phosphoribosyltransferase (GUAPRT), EC 2.4.2.22, 2.4.2.7, 2.4.2.8
   Guanine + 5-Phospho-alpha-D-ribose 1-diphosphate → GMP + Diphosphate  (cytosol)
   Genes: HMPREF9380_RS10330

3. Hypoxanthine Phosphoribosyltransferase (Hypoxanthine) (HXPRT), EC 2.4.2.8
   Hypoxanthine + 5-Phospho-alpha-D-ribose 1-diphosphate → IMP + Diphosphate  (cytosol)
   Genes: HMPREF9380_RS10330

4. uracil phosphoribosyltransferase (UPPRT), EC 2.4.2.9
   5-Phospho-alpha-D-ribose 1-diphosphate + uracil → Diphosphate + UMP  (cytosol)
   Genes: HMPREF9380_RS05375 and (HMPREF9380_RS05375 or HMPREF9380_RS02550 or WP_002903780.1 or WP_002894672.1)

Genes: HMPREF9380_RS05645, DQM63_RS06835, HMPREF9380_RS10330, HMPREF9380_RS05375, HMPREF9380_RS02550, WP_002903780.1, WP_002894672.1